Pathway: C5-Branched dibasic acid metabolism - Campylobacter fetus subsp. venerealis 97/608
KEGG pathway cfx00660
Organism: Campylobacter fetus subsp. venerealis 97/608 (Prokaryotes > Bacteria > Campylobacterota > Campylobacter)
Genes are placed on KEGG's reference pathway by orthology. The organism may not use every step.
Class: Metabolism > Carbohydrate metabolism

Isoleucine biosynthesis, pyruvate => 2-oxobutanoate (module M00535, partly present)
1) Pyruvate => (R)-2-Methylmalate. Reaction R07399. No gene is listed for this step.
2) (R)-2-Methylmalate <=> 2-Methylmaleate. (R)-2-Methylmalate <=> 2-Methylmaleate + H2O (R03896, EC 4.2.1.35). Catalysed by 3-isopropylmalate/(R)-2-methylmalate dehydratase large subunit: leuC (CFV97608_0198); 3-isopropylmalate/(R)-2-methylmalate dehydratase small subunit: leuD (CFV97608_1077).
3) 2-Methylmaleate <=> D-erythro-3-Methylmalate. 2-Methylmaleate + H2O <=> D-erythro-3-Methylmalate (R03898, EC 4.2.1.35). Catalysed by 3-isopropylmalate/(R)-2-methylmalate dehydratase large subunit: leuC; 3-isopropylmalate/(R)-2-methylmalate dehydratase small subunit: leuD.
4) D-erythro-3-Methylmalate <=> 2-Oxobutanoate. 2-Oxobutanoate + CO2 + NADH + H+ <=> D-erythro-3-Methylmalate + NAD+ (R00994, EC 1.1.1.85). Catalysed by 3-isopropylmalate dehydrogenase: leuB (CFV97608_1076).

Further reactions
  Pyruvate => (S)-2-Acetolactate. (S)-2-Acetolactate + CO2 <=> 2 Pyruvate (R00226, EC 2.2.1.6). Catalysed by acetolactate synthase I/II/III large subunit: ilvI (CFV97608_0881); acetolactate synthase I/III small subunit: ilvH (CFV97608_0882).
  Itaconate <=> Itaconyl-CoA. ATP + Itaconate + CoA <=> ADP + Orthophosphate + Itaconyl-CoA (R02404, EC 6.2.1.5). Catalysed by succinyl-CoA synthetase alpha subunit: sucD (CFV97608_0971); succinyl-CoA synthetase beta subunit: sucC (CFV97608_0972).
